Path2Models BMID000000142221: Aflatoxin biosynthesis
Organism: Corynebacterium pseudotuberculosis (strain 1002)
1 reaction and 2 genes.
The model assigns no subsystems; reactions are grouped by the KEGG pathway of their KEGG reaction, so a group may be only a fragment of its pathway. Arrows are two-way because the pipeline did not curate directions.

- H(+) + malonyl-CoA(5-) + ADP + phosphate <-> acetyl-CoA(4-) + ATP + bicarbonate in the intracellular. Acetyl-CoA:carbon-dioxide ligase (ADP-forming) (EC 6.4.1.2), encoded by Cp1002_0606 or Cp1002_0476.